# Pantothenate and CoA biosynthesis - Klebsiella pneumoniae subsp. pneumoniae KPNIH10
KEGG pathway kpc00770
Organism: Klebsiella pneumoniae subsp. pneumoniae KPNIH10 (Prokaryotes > Bacteria > Enterobacteria > Klebsiella)
Derived from the reference map by orthology, which does not show that the pathway is active here.
Class: Metabolism > Metabolism of cofactors and vitamins

Pantothenate biosynthesis, valine/L-aspartate => pantothenate (module M00119, complete in this genome):
1) L-Valine <=> 3-Methyl-2-oxobutanoic acid. L-Valine + 2-Oxoglutarate <=> 3-Methyl-2-oxobutanoic acid + L-Glutamate (R01214, EC 2.6.1.42). Catalysed by branched-chain amino acid aminotransferase: KPNIH10_00625.
2) 3-Methyl-2-oxobutanoic acid => 2-Dehydropantoate. 5,10-Methylenetetrahydrofolate + 3-Methyl-2-oxobutanoic acid + H2O <=> Tetrahydrofolate + 2-Dehydropantoate (R01226, EC 2.1.2.11). Catalysed by 3-methyl-2-oxobutanoate hydroxymethyltransferase: panB (KPNIH10_04345).
3) 2-Dehydropantoate <=> (R)-Pantoate. (R)-Pantoate + NADP+ <=> 2-Dehydropantoate + NADPH + H+ (R02472, EC 1.1.1.169). Catalysed by 2-dehydropantoate 2-reductase: KPNIH10_05605, KPNIH10_11840.
4) New starting compound: L-Aspartate => beta-Alanine. L-Aspartate <=> beta-Alanine + CO2 (R00489, EC 4.1.1.11). Catalysed by aspartate 1-decarboxylase: KPNIH10_04335.
5) (R)-Pantoate + beta-Alanine => Pantothenate. ATP + (R)-Pantoate + beta-Alanine <=> AMP + Diphosphate + Pantothenate (R02473, EC 6.3.2.1). Catalysed by pantoate--beta-alanine ligase: panC (KPNIH10_04340).

Coenzyme A biosynthesis, pantothenate => CoA (module M00120, complete in this genome):
1) Pantothenate => D-4'-Phosphopantothenate. ATP + Pantothenate <=> ADP + D-4'-Phosphopantothenate (R03018, EC 2.7.1.33). Catalysed by type I pantothenate kinase: KPNIH10_01045.
2) D-4'-Phosphopantothenate => (R)-4'-Phosphopantothenoyl-L-cysteine. CTP + D-4'-Phosphopantothenate + L-Cysteine <=> CMP + Diphosphate + (R)-4'-Phosphopantothenoyl-L-cysteine (R04231, EC 6.3.2.5). Catalysed by phosphopantothenoylcysteine decarboxylase / phosphopantothenate---cysteine ligase: KPNIH10_25585.
3) (R)-4'-Phosphopantothenoyl-L-cysteine => Pantetheine 4'-phosphate. (R)-4'-Phosphopantothenoyl-L-cysteine <=> Pantetheine 4'-phosphate + CO2 (R03269, EC 4.1.1.36). Catalysed by phosphopantothenoylcysteine decarboxylase / phosphopantothenate---cysteine ligase: KPNIH10_25585.
4) Pantetheine 4'-phosphate <=> Dephospho-CoA. ATP + Pantetheine 4'-phosphate <=> Diphosphate + Dephospho-CoA (R03035, EC 2.7.7.3). Catalysed by pantetheine-phosphate adenylyltransferase: coaD (KPNIH10_25560).
5) Dephospho-CoA => CoA. ATP + Dephospho-CoA <=> ADP + CoA (R00130, EC 2.7.1.24). Catalysed by dephospho-CoA kinase: coaE (KPNIH10_04155).

Further reactions:
- Pantetheine 4'-phosphate <=> Dephospho-CoA. Dephospho-CoA + H2O <=> Pantetheine 4'-phosphate + AMP (R03036, EC 3.6.1.9). Catalysed by nucleoside triphosphate diphosphatase: mazG (KPNIH10_20920).
- CoA + Apo-[acyl-carrier protein] => Acyl-carrier protein + Adenosine 3',5'-bisphosphate. CoA + Apo-[acyl-carrier protein] <=> Adenosine 3',5'-bisphosphate + Acyl-carrier protein (R01625, EC 2.7.8.7). Catalysed by holo-[acyl-carrier protein] synthase: acpS (KPNIH10_19605); enterobactin synthetase component D / holo-[acyl-carrier protein] synthase: KPNIH10_07165.
- Acyl-carrier protein => Pantetheine 4'-phosphate + Apo-[acyl-carrier protein]. Acyl-carrier protein + H2O <=> Pantetheine 4'-phosphate + Apo-[acyl-carrier protein] (R01623, EC 3.1.4.14). Catalysed by acyl carrier protein phosphodiesterase: KPNIH10_05490.
- Pyruvate => (S)-2-Acetolactate. (S)-2-Acetolactate + CO2 <=> 2 Pyruvate (R00226, EC 2.2.1.6). Catalysed by acetolactate synthase I/II/III large subunit: KPNIH10_00615, KPNIH10_04035, KPNIH10_15010, KPNIH10_20720, KPNIH10_22045, KPNIH10_26060; acetolactate synthase I/III small subunit: ilvH (KPNIH10_04040), KPNIH10_26055; acetolactate synthase II small subunit: ilvM (KPNIH10_00620).
- (S)-2-Acetolactate => (R)-2,3-Dihydroxy-3-methylbutanoate. (R)-2,3-Dihydroxy-3-methylbutanoate + NADP+ <=> (S)-2-Acetolactate + NADPH + H+ (R04439, EC 1.1.1.86). Catalysed by ketol-acid reductoisomerase: KPNIH10_00645.
- (R)-2,3-Dihydroxy-3-methylbutanoate => 3-Methyl-2-oxobutanoic acid. (R)-2,3-Dihydroxy-3-methylbutanoate <=> 3-Methyl-2-oxobutanoic acid + H2O (R04441, EC 4.2.1.9). Catalysed by dihydroxy-acid dehydratase: KPNIH10_00630.
- 3-Ureidopropionate => beta-Alanine. 3-Ureidopropionate + H2O <=> beta-Alanine + CO2 + Ammonia (R00905, EC 3.5.1.6). Catalysed by beta-ureidopropionase / N-carbamoyl-L-amino-acid hydrolase: KPNIH10_09240.
- Pantetheine => Pantetheine 4'-phosphate. ATP + Pantetheine <=> ADP + Pantetheine 4'-phosphate (R02971, EC 2.7.1.33). Catalysed by type I pantothenate kinase: KPNIH10_01045.
- N-((R)-Pantothenoyl)-L-cysteine => (R)-4'-Phosphopantothenoyl-L-cysteine. ATP + N-((R)-Pantothenoyl)-L-cysteine <=> ADP + (R)-4'-Phosphopantothenoyl-L-cysteine (R04391, EC 2.7.1.33). Catalysed by type I pantothenate kinase: KPNIH10_01045.

Modules complete in this genome:
- Valine/isoleucine biosynthesis, pyruvate => valine / 2-oxobutanoate => isoleucine (M00019)
- Pantothenate biosynthesis, valine/L-aspartate => pantothenate (M00119)
- Coenzyme A biosynthesis, pantothenate => CoA (M00120)
